AGORA 1.03 Raoultella planticola ATCC 33531: Inositol phosphate metabolism
Organism: Raoultella planticola ATCC 33531
9 reactions and 8 genes.

1. Myo-Inositol 1-Phosphatase (MI1PP), EC 3.1.3.25
   Water + 1D-myo-inositol 1-phosphate(2-) -> myo-inositol + hydrogenphosphate  (cytosol)
   Genes: g.242501.CDS.4419 or g.242501.CDS.2583

2. inositol 2 dehydrogenase (INS2D), EC 1.1.1.18
   myo-inositol + Nicotinamide adenine dinucleotide -> 2-Inosose + proton + Nicotinamide adenine dinucleotide - reduced  (cytosol)
   Genes: g.242501.CDS.4212

3. 2-Inosose dehydratase (2INSD), EC 4.2.1.44
   2-Inosose -> D-2,3-Diketo 4-deoxy-epi-inositol + Water  (cytosol)
   Genes: g.242501.CDS.336

4. D-2,3-Diketo 4-deoxy-epi-inositol dehydratase (DKDID), EC 3.7.1
   D-2,3-Diketo 4-deoxy-epi-inositol + Water -> 2-deoxy-5-keto-D-gluconic acid + proton  (cytosol)
   Genes: g.242501.CDS.4740 or g.242501.CDS.603

5. 5-deoxy-glucuronate isomerase (EC 5.3.1.-) (5DGCLURI)
   5-Deoxy glucuronic acid <-> 2-deoxy-5-keto-D-gluconic acid  (cytosol)
   Genes: g.242501.CDS.635

6. 2-Deoxy-5-Keto-D-gluconate kinase (D5KGK), EC 2.7.1.92
   ATP + 2-deoxy-5-keto-D-gluconic acid -> ADP + 6-phosphonato-5-dehydro-2-deoxy-D-gluconate(3-) + proton  (cytosol)
   Genes: g.242501.CDS.904 and g.242501.CDS.635

7. D-2,3-Dikety 4-deoxy-epi-inisitol dehydratase (DKDID2)
   D-2,3-Diketo 4-deoxy-epi-inositol + Water -> 5-Deoxy glucuronic acid + proton  (cytosol)
   Genes: g.242501.CDS.603 or g.242501.CDS.4740

8. Myo-Inositol 3-Phosphatase (MI3PP), EC 3.1.3.25
   Water + 1D-myo-inositol 3-phosphate(2-) -> myo-inositol + hydrogenphosphate  (cytosol)
   Genes: g.242501.CDS.4419 or g.242501.CDS.2583

9. Myo-Inositol 4-Phosphatase (MI4PP), EC 3.1.3.25
   Water + 1D-myo-inositol 4-phosphate(2-) -> myo-inositol + hydrogenphosphate  (cytosol)
   Genes: g.242501.CDS.2583 or g.242501.CDS.4419